. (ModelSEED/MicrobiomeNotebooks): Folate biosynthesis
Organism: Phocaeicola dorei DSM 17855
17 reactions and 19 genes.
The model file names no subsystems; reactions are grouped by the subsystem or pathway that their identifiers have in BiGG, VMH, KEGG or MetaCyc, so a group may be only a fragment of its pathway.

reaction | equation | compartment | EC | gene rule | PMID
rxn01257_c0: chorismate:L-glutamine aminotransferase | L-Glutamine + Chorismate <-> L-Glutamate + ADC | cytosol | 2.6.1.85 | NONBJF_22895 and NONBJF_11675 | -
rxn01603_c0: 7,8-dihydropteroate:L-glutamate ligase (ADP-forming) | ATP + L-Glutamate + Dihydropteroate -> ADP + Phosphate + H+ + Dihydrofolate | cytosol | 6.3.2.12, 6.3.2.17 | NONBJF_12265 and NONBJF_12265 | -
rxn00689_c0: Tetrahydrofolate:L-glutamate gamma-ligase (ADP-forming) | ATP + L-Glutamate + Tetrahydrofolate -> ADP + Phosphate + H+ + THF-L-glutamate | cytosol | 6.3.2.17 | NONBJF_12265 | -
rxn03841_c0: 4-amino-4-deoxychorismate pyruvate-lyase | ADC -> Pyruvate + H+ + ABEE | cytosol | 4.1.3.38 | NONBJF_11680 or NONBJF_22730 | -
rxn02201_c0: 2-amino-4-hydroxy-6-hydroxymethyl-7,8-dihydropteridine-diphosphate:4-aminobenzoate 2-amino-4-hydroxydihydropteridine-6-methenyltransferase | ABEE + 2-Amino-4-hydroxy-6-hydroxymethyl-7-8-dihydropteridinediphosphate -> PPi + H+ + Dihydropteroate | cytosol | 2.5.1.15 | NONBJF_02610 or NONBJF_06845 or NONBJF_19025 | -
rxn02200_c0: 2-amino-4-hydroxy-6-hydroxymethyl-7,8-dihydropteridine:4-aminobenzoate 2-amino-4-hydroxydihydropteridine-6-methenyltransferase | ABEE + 6-hydroxymethyl dihydropterin <-> H2O + Dihydropteroate | cytosol | 2.5.1.15 | NONBJF_02610 or NONBJF_06845 or NONBJF_19025 | -
rxn00302_c0: GTP 8,9-hydrolase | H2O + GTP -> Formamidopyrimidine nucleoside triphosphate | cytosol | 3.5.4.16 | NONBJF_02360 | -
rxn03419_c0: formamidopyrimidine nucleoside triphosphate amidohydrolase | H2O + Formamidopyrimidine nucleoside triphosphate <-> Formate + H+ + 2,5-Diaminopyrimidine nucleoside triphosphate | cytosol | 3.5.4.16 | NONBJF_02360 | -
rxn03421_c0: 2,5-Diaminopyrimidine nucleoside triphosphate mutase | 2,5-Diaminopyrimidine nucleoside triphosphate <-> 2,5-Diamino-6-(5'-triphosphoryl-3',4'-trihydroxy-2'-oxopentyl)- amino-4-oxopyrimidine | cytosol | 3.5.4.16 | NONBJF_02360 | -
rxn03174_c0: 2-Amino-4-hydroxy-6-(erythro-1,2,3-trihydroxypropyl) dihydropteridine triphosphate hydrolase | 2,5-Diamino-6-(5'-triphosphoryl-3',4'-trihydroxy-2'-oxopentyl)- amino-4-oxopyrimidine -> H2O + 7,8-Dihydroneopterin 3'-triphosphate | cytosol | 3.5.4.16 | NONBJF_02360 or NONBJF_18960 | -
rxn03167_c0: 2-Amino-4-hydroxy-6-(erythro-1,2,3-trihydroxypropyl) dihydropteridine triphosphate phosphohydrolase (alkaline optimum) | 3 H2O + 7,8-Dihydroneopterin 3'-triphosphate -> 3 Phosphate + 3 H+ + Dihydroneopterin | cytosol | 3.1.3.1 | NONBJF_01915 or NONBJF_02955 or NONBJF_08900 or NONBJF_13980 | -
rxn02504_c0: 2-amino-4-hydroxy-6-(D-erythro-1,2,3-trihydroxypropyl)-7,8-dihydropteridine glycolaldehyde-lyase | Dihydroneopterin <-> Glycolaldehyde + 6-hydroxymethyl dihydropterin | cytosol | 4.1.2.25 | NONBJF_00025 | -
rxn02503_c0: ATP:2-amino-4-hydroxy-6-hydroxymethyl-7,8-dihydropteridine 6'-pyrophosphotransferase | ATP + 6-hydroxymethyl dihydropterin -> AMP + H+ + 2-Amino-4-hydroxy-6-hydroxymethyl-7-8-dihydropteridinediphosphate | cytosol | 2.7.6.3 | NONBJF_06845 or NONBJF_19025 | -
rxn16806_c0: 7,8-dihydroneopterin 3'-triphosphate acetaldehyde-lyase (6-carboxy-5,6,7,8-tetrahydropterin and triphosphate-forming) | H2O + 7,8-Dihydroneopterin 3'-triphosphate <-> H+ + Acetaldehyde + Triphosphate + 2-amino-4-oxo-3,4,5,6,7,8-hexahydropteridine-6-carboxylate | cytosol | 4.1.2.50 | NONBJF_11315 | -
rxn39964_c0: 6-carboxy-5,6,7,8-tetrahydropterin ammonia-lyase | H+ + 2-amino-4-oxo-3,4,5,6,7,8-hexahydropteridine-6-carboxylate -> NH3 + 2-amino-4-oxo-4,7-dihydro-3H-pyrrolo[2,3-d]pyrimidine-5-carboxylate | cytosol | 4.3.99.3 | NONBJF_11320 | -
rxn16824_c0: 7-carboxy-7-carbaguanine:ammonia ligase (ADP-forming) | ATP + NH3 + 2-amino-4-oxo-4,7-dihydro-3H-pyrrolo[2,3-d]pyrimidine-5-carboxylate -> H2O + ADP + Phosphate + H+ + 7-Cyano-7-deazaguanine | cytosol | 6.3.4.20 | NONBJF_11740 | -
rxn07436_c0: 7-aminomethyl-7-carbaguanine:NADP+ oxidoreductase | 2 NADP + Base Q <-> 2 NADPH + 3 H+ + 7-Cyano-7-deazaguanine | cytosol | 1.7.1.13 | NONBJF_11745 | -

Genes: NONBJF_02610, NONBJF_06845, NONBJF_19025, NONBJF_00025, NONBJF_02360, NONBJF_18960, NONBJF_01915, NONBJF_02955, NONBJF_08900, NONBJF_13980, NONBJF_11680, NONBJF_22730, NONBJF_22895, NONBJF_11675, NONBJF_12265, NONBJF_11745, NONBJF_11740, NONBJF_11320, NONBJF_11315